A KEGG organism pathway
Organism: Cellvibrio sp. PSBB023 (Prokaryotes > Bacteria > other Gammaproteobacteria > Cellvibrio)
Projected from a reference pathway through KEGG orthologs, so not all of it need apply to this organism.

[Reaction sequence 1]
1) D-Fructose 6-phosphate => D-Glucosamine 6-phosphate. L-Glutamine + D-Fructose 6-phosphate <=> L-Glutamate + D-Glucosamine 6-phosphate (R00768, EC 2.6.1.16). Catalysed by glutamine---fructose-6-phosphate transaminase (isomerizing): B0D95_14665.
2) D-Glucosamine 6-phosphate <=> alpha-D-Glucosamine 1-phosphate. alpha-D-Glucosamine 1-phosphate <=> D-Glucosamine 6-phosphate (R02060, EC 5.4.2.10). Catalysed by phosphoglucosamine mutase: B0D95_08815.
3) alpha-D-Glucosamine 1-phosphate => N-Acetyl-alpha-D-glucosamine 1-phosphate. Acetyl-CoA + alpha-D-Glucosamine 1-phosphate <=> CoA + N-Acetyl-alpha-D-glucosamine 1-phosphate (R05332, EC 2.3.1.157). Catalysed by bifunctional UDP-N-acetylglucosamine pyrophosphorylase / glucosamine-1-phosphate N-acetyltransferase: B0D95_14685.
4) N-Acetyl-alpha-D-glucosamine 1-phosphate => UDP-N-acetyl-alpha-D-glucosamine. UTP + N-Acetyl-alpha-D-glucosamine 1-phosphate <=> Diphosphate + UDP-N-acetyl-alpha-D-glucosamine (R00416, EC 2.7.7.23). Catalysed by bifunctional UDP-N-acetylglucosamine pyrophosphorylase / glucosamine-1-phosphate N-acetyltransferase: B0D95_14685.
5) UDP-N-acetyl-alpha-D-glucosamine => UDP-N-acetyl-3-(1-carboxyvinyl)-D-glucosamine. Phosphoenolpyruvate + UDP-N-acetyl-alpha-D-glucosamine <=> UDP-N-acetyl-3-(1-carboxyvinyl)-D-glucosamine + Orthophosphate (R00660, EC 2.5.1.7). Catalysed by UDP-N-acetylglucosamine 1-carboxyvinyltransferase: B0D95_09320.
6) UDP-N-acetyl-3-(1-carboxyvinyl)-D-glucosamine => UDP-N-acetylmuramate. UDP-N-acetylmuramate + NAD+ <=> UDP-N-acetyl-3-(1-carboxyvinyl)-D-glucosamine + NADH + H+ (R03191, EC 1.3.1.98). Catalysed by UDP-N-acetylmuramate dehydrogenase: B0D95_02985. Alternatively: UDP-N-acetylmuramate + NADP+ <=> UDP-N-acetyl-3-(1-carboxyvinyl)-D-glucosamine + NADPH + H+ (R03192, EC 1.3.1.98). Catalysed by UDP-N-acetylmuramate dehydrogenase: B0D95_02985.

[Reaction sequence 2]
1) 1,6-Anhydro-N-acetyl-beta-muramate => N-Acetylmuramic acid 6-phosphate. ATP + 1,6-Anhydro-N-acetyl-beta-muramate + H2O <=> ADP + N-Acetylmuramic acid 6-phosphate (R12755, EC 2.7.1.170). Catalysed by anhydro-N-acetylmuramic acid kinase: B0D95_11000.
2) N-Acetylmuramic acid 6-phosphate => N-Acetylmuramate. N-Acetylmuramic acid 6-phosphate + H2O <=> N-Acetylmuramate + Orthophosphate (R11785, EC 3.1.3.105). Catalysed by N-acetyl-D-muramate 6-phosphate phosphatase: B0D95_04200.
3) N-Acetylmuramate => N-Acetylmuramic acid alpha-1-phosphate. N-Acetylmuramate + ATP <=> N-Acetylmuramic acid alpha-1-phosphate + ADP (R11024, EC 2.7.1.221). Catalysed by N-acetylmuramate 1-kinase: B0D95_11140.
4) N-Acetylmuramic acid alpha-1-phosphate => UDP-N-acetylmuramate. N-Acetylmuramic acid alpha-1-phosphate + UTP <=> UDP-N-acetylmuramate + Diphosphate (R11025, EC 2.7.7.99). Catalysed by N-acetyl-alpha-D-muramate 1-phosphate uridylyltransferase: B0D95_11145.

[Reaction sequence 3]
1) alpha-D-Glucose => alpha-D-Glucose 6-phosphate. ATP + alpha-D-Glucose <=> ADP + alpha-D-Glucose 6-phosphate (R01786, EC 2.7.1.2). Catalysed by glucokinase: B0D95_03570.
2) alpha-D-Glucose 6-phosphate <=> D-Glucose 1-phosphate. D-Glucose 1-phosphate <=> alpha-D-Glucose 6-phosphate (R00959, EC 5.4.2.2). Catalysed by phosphoglucomutase: B0D95_05010; phosphomannomutase / phosphoglucomutase: B0D95_15375.
3) D-Glucose 1-phosphate <=> UDP-glucose. UTP + D-Glucose 1-phosphate <=> Diphosphate + UDP-glucose (R00289, EC 2.7.7.9). Catalysed by UTP--glucose-1-phosphate uridylyltransferase: B0D95_04260.

[Reaction sequence 4]
1) alpha-D-Galactose => alpha-D-Galactose 1-phosphate. ATP + alpha-D-Galactose <=> ADP + alpha-D-Galactose 1-phosphate (R01092, EC 2.7.1.6). Catalysed by galactokinase: B0D95_03520.
2) alpha-D-Galactose 1-phosphate <=> UDP-alpha-D-galactose. UDP-glucose + alpha-D-Galactose 1-phosphate <=> D-Glucose 1-phosphate + UDP-alpha-D-galactose (R00955, EC 2.7.7.12). Catalysed by UDPglucose--hexose-1-phosphate uridylyltransferase: B0D95_03515.

[Reaction sequence 5]
1) UDP-glucose => UDP-glucuronate. UDP-glucose + H2O + 2 NAD+ <=> UDP-glucuronate + 2 NADH + 2 H+ (R00286, EC 1.1.1.22). Catalysed by UDPglucose 6-dehydrogenase: B0D95_15770.
2) UDP-glucuronate <=> UDP-D-galacturonate (R01385, EC 5.1.3.6). Catalysed by UDP-glucuronate 4-epimerase: B0D95_15800.

[Reaction sequence 6 (genes listed for only part of it)]
1) D-Mannose => D-Mannose 6-phosphate. Reaction R01326. No gene is listed for this step.
2) D-Mannose 6-phosphate <=> D-Mannose 1-phosphate (R01818, EC 5.4.2.8). Catalysed by phosphomannomutase: B0D95_04255, B0D95_15775; phosphomannomutase / phosphoglucomutase: B0D95_15375.
3) D-Mannose 1-phosphate <=> GDP-mannose. GTP + D-Mannose 1-phosphate <=> Diphosphate + GDP-mannose (R00885, EC 2.7.7.13). Catalysed by mannose-1-phosphate guanylyltransferase: B0D95_15780.

[Further reactions]
- UDP-glucose <=> UDP-alpha-D-galactose (R00291, EC 5.1.3.2). Catalysed by UDP-glucose 4-epimerase: B0D95_19555.
- D-Glucosamine 6-phosphate => D-Fructose 6-phosphate. D-Glucosamine 6-phosphate + H2O <=> D-Fructose 6-phosphate + Ammonia (R00765, EC 3.5.99.6). Catalysed by glucosamine-6-phosphate deaminase: B0D95_09425.
- Chitin => N-Acetyl-D-glucosamine. Chitin + H2O <=> N-Acetyl-D-glucosamine + Chitin (R01206, EC 3.2.1.14). Catalysed by chitinase: B0D95_00520, B0D95_08525, B0D95_10000, B0D95_10685.
- N-Acetyl-D-glucosamine 6-phosphate => D-Glucosamine 6-phosphate. N-Acetyl-D-glucosamine 6-phosphate + H2O <=> D-Glucosamine 6-phosphate + Acetate (R02059, EC 3.5.1.25). Catalysed by N-acetylglucosamine-6-phosphate deacetylase: B0D95_09430.
- N-Acetyl-D-glucosamine => N-Acetyl-alpha-D-glucosamine 1-phosphate. N-Acetyl-D-glucosamine + ATP <=> N-Acetyl-alpha-D-glucosamine 1-phosphate + ADP (R08968, EC 2.7.1.162, 2.7.1.-). Catalysed by N-acetylmuramate 1-kinase: B0D95_11140.
- D-Glucosamine => D-Glucosamine 6-phosphate. ATP + D-Glucosamine <=> ADP + D-Glucosamine 6-phosphate (R01961, EC 2.7.1.8). Catalysed by glucosamine kinase: B0D95_09445.
- Chitin => Chitobiose. Chitin + H2O <=> Chitobiose + Chitin (R02334, EC 3.2.1.14). Catalysed by chitinase: B0D95_00520, B0D95_08525, B0D95_10000, B0D95_10685.
- Chitobiose => N-Acetyl-D-glucosamine. Chitobiose + H2O <=> 2 N-Acetyl-D-glucosamine (R00022, EC 3.2.1.52). Catalysed by hexosaminidase: B0D95_05310, B0D95_12825, B0D95_16780.
- alpha-D-Glucose 6-phosphate <=> beta-D-Fructose 6-phosphate (R02740, EC 5.3.1.9). Catalysed by glucose-6-phosphate isomerase: B0D95_01860.
- alpha-D-Glucose 6-phosphate <=> D-Fructose 6-phosphate (R13199, EC 5.3.1.9). Catalysed by glucose-6-phosphate isomerase: B0D95_01860.
- D-Glucose 1-phosphate <=> ADP-glucose. ATP + D-Glucose 1-phosphate <=> Diphosphate + ADP-glucose (R00948, EC 2.7.7.27). Catalysed by glucose-1-phosphate adenylyltransferase: B0D95_05025.
- D-Glucose 1-phosphate => dTDP-glucose. dTTP + D-Glucose 1-phosphate <=> Diphosphate + dTDP-glucose (R02328, EC 2.7.7.24). Catalysed by glucose-1-phosphate thymidylyltransferase: B0D95_15760.
- 1,4-beta-D-Xylan => D-Xylose. D-Xylose + 1,4-beta-D-Xylan <=> 1,4-beta-D-Xylan + H2O (R01433, EC 3.2.1.37). Catalysed by xylan 1,4-beta-xylosidase: B0D95_09710.
- Arabinan => L-Arabinose. Arabinan + H2O <=> Arabinan + L-Arabinose (R01762, EC 3.2.1.55). Catalysed by alpha-L-arabinofuranosidase: B0D95_02395, B0D95_09190, B0D95_15395.
- D-Fructose => D-Fructose 6-phosphate. ATP + D-Fructose <=> ADP + D-Fructose 6-phosphate (R00760, EC 2.7.1.4). Catalysed by fructokinase: B0D95_01015, B0D95_01530.

[Compounds on the reference map, across all species]
UDP-glucose; D-Glucose; UDP-N-acetyl-alpha-D-glucosamine; UDP-alpha-D-galactose; D-Fructose 6-phosphate; D-Fructose; GDP-mannose; D-Glucose 1-phosphate; CMP-N-acetylneuraminate; N-Acetyl-D-glucosamine; D-Mannose; UDP-glucuronate; D-Xylose; UDP-D-xylose; D-Glucuronate; UDP-N-acetyl-D-galactosamine; D-Arabinose; L-Arabinose; alpha-D-Glucose; N-Acetylneuraminate; D-Mannose 6-phosphate; GDP-L-fucose; D-Glucosamine; D-Galacturonate; D-Glucosamine 6-phosphate; N-Acetyl-D-glucosamine 6-phosphate; GDP-glucose; alpha-D-Galactose 1-phosphate; Chitin; ADP-glucose; CDP-glucose; UDP-D-galacturonate; D-Mannose 1-phosphate; N-Acetyl-D-mannosamine; alpha-D-Glucose 6-phosphate; Pectin; Chitosan; UDP-L-arabinose; GDP-D-mannuronate; alpha-D-Galactose; Ferricytochrome b5; Ferrocytochrome b5; L-Fucose; UDP-N-acetylmuramate; N-Acetyl-D-galactosamine; UDP-N-acetyl-D-mannosamine; CDP-4-dehydro-6-deoxy-D-glucose; GDP-4-dehydro-6-deoxy-D-mannose; UDP-apiose; Chitobiose; CDP-abequose; UDP-L-rhamnose; GDP-L-galactose; 1,4-beta-D-Xylan; Arabinan; N-Acetylmuramate; GDP-6-deoxy-D-talose; L-Fucose 1-phosphate; GDP-6-deoxy-D-mannose; N-Glycoloyl-neuraminate; CDP-3,6-dideoxy-D-glucose; CDP-3,6-dideoxy-D-mannose; CMP-N-glycoloylneuraminate; UDP-alpha-D-galactofuranose; beta-L-Arabinose 1-phosphate; 1-Phospho-alpha-D-galacturonate; UDP-4-dehydro-6-deoxy-D-glucose; N-Acetyl-D-mannosamine 6-phosphate; CDP-4-dehydro-3,6-dideoxy-D-glucose; N-Acetyl-alpha-D-glucosamine 1-phosphate; UDP-N-acetyl-2-amino-2-deoxy-D-glucuronate; UDP-2-acetamido-4-dehydro-2,6-dideoxyglucose; UDP-2-acetamido-4-amino-2,4,6-trideoxy-alpha-D-glucose; UDP-N-acetyl-3-(1-carboxyvinyl)-D-glucosamine; D-Glucuronate 1-phosphate; D-Glucosaminide; alpha-D-Glucosamine 1-phosphate; UDP-N-acetyl-D-mannosaminouronate; N-Acetylneuraminate 9-phosphate; D-Galactosamine 6-phosphate; UDP-6-sulfoquinovose; UDP-N-acetyl-D-galactosaminuronic acid; GDP-L-gulose; UDP-L-Ara4N; UDP-L-Ara4FN; UDP-L-Ara4O; Undecaprenyl phosphate alpha-L-Ara4FN; Undecaprenyl phosphate alpha-L-Ara4N; alpha-D-Arabinopyranose 1-phosphate; N-Acetylmuramic acid 6-phosphate; GDP-D-arabinopyranose; CDP-4-dehydro-3,6-dideoxy-D-glucose epimer; CDP-ascarylose; UDP-4-keto-rhamnose; N-Acetyl-alpha-D-galactosamine 1-phosphate; UDP-L-arabinofuranose; UDP-2,3-diacetamido-2,3-dideoxy-alpha-D-glucuronate; UDP-2,3-diacetamido-2,3-dideoxy-alpha-D-mannuronate; 1,6-Anhydro-N-acetyl-beta-muramate; UDP-2-acetamido-2,6-dideoxy-beta-L-arabino-hexos-4-ulose; UDP-4-amino-4,6-dideoxy-N-acetyl-beta-L-altrosamine; UDP-2,4-bis(acetamido)-2,4,6-trideoxy-beta-L-altropyranose; 2,4-Bis(acetamido)-2,4,6-trideoxy-beta-L-altropyranose; Pseudaminic acid; CMP-pseudaminic acid; UDP-N,N'-diacetylbacillosamine; UDP-2-acetamido-3-amino-2,3-dideoxy-alpha-D-glucuronate; UDP-2-acetamido-2-deoxy-alpha-D-ribo-hex-3-uluronate; N,N'-Diacetyllegionaminate; CMP-N,N'-diacetyllegionaminate; 2,4-Diacetamido-2,4,6-trideoxy-D-mannopyranose; GDP-4-amino-4,6-dideoxy-alpha-D-mannose; GDP-4-acetamido-4,6-dideoxy-alpha-D-mannose; 3-Deoxy-D-glycero-D-galacto-non-2-ulopyranosonate; N-Acetylmuramic acid alpha-1-phosphate; 3-Deoxy-D-glycero-D-galacto-non-2-ulopyranosonate 9-phosphate; CMP-3-deoxy-D-glycero-D-galacto-non-2-ulopyranosonate; alpha-D-Galactosamine 1-phosphate

The pathway described above: Amino sugar and nucleotide sugar metabolism - Cellvibrio sp. PSBB023
KEGG pathway ceb00520
Class: Metabolism > Carbohydrate metabolism

[Modules complete in this genome]
- UDP-Glc biosynthesis, Glc => UDP-Glc (M00549)
- UDP-Gal biosynthesis, Gal => UDP-Gal (M00554)
- UDP-GlcNAc biosynthesis, prokaryotes, Fru-6P => UDP-GlcNAc (M00909)
- UDP-MurNAc biosynthesis, Fru-6P => UDP-MurNAc (M00995)
- UDP-GlcA/GalA biosynthesis, UDP-Glc => UDP-GlcA => UDP-GalA (M00999)
- UDP-MurNAc biosynthesis, anhMurNAc => UDP-MurNAc (M00996)

[Related pathways]
- Glycolysis / Gluconeogenesis; Pentose and glucuronate interconversions; Fructose and mannose metabolism; Galactose metabolism; Ascorbate and aldarate metabolism; Starch and sucrose metabolism; Polyketide sugar unit biosynthesis; Acarbose and validamycin biosynthesis; Lipopolysaccharide biosynthesis; Peptidoglycan biosynthesis
